GCA_009680455.1 (dienerlab/2026_strain_course): L-alanine degradation II (to D-lactate)
Organism: an organism or community that the file does not name
3 reactions and 2 genes.

1. (R)-Lactate:NAD+ oxidoreductase, EC 1.1.1.28
   NAD + D-Lactate <=> H+ + Pyruvate + NADH  (cytosol)
   Genes: WKRD01000001_1_241

2. L-Alanine:2-oxoglutarate aminotransferase, EC 2.6.1.2
   2-Oxoglutarate + L-Alanine <=> Pyruvate + L-Glutamate  (cytosol)

3. L-Glutamate:NAD+ oxidoreductase (deaminating), EC 1.4.1.3
   H2O + NAD + L-Glutamate <=> H+ + NH3 + 2-Oxoglutarate + NADH  (cytosol)
   Genes: WKRD01000006_1_129